Cardiolipin Biosynthesis CL(14:0/22:5(7Z,10Z,13Z,16Z,19Z)/20:5(5Z,8Z,11Z,14Z,17Z)/16:1(9Z)) (PW222971)

Organism: Homo sapiens
Category: Metabolic

Description:
Cardiolipin (CL) is an important component of the inner mitochondrial membrane where it constitutes about 20% of the total lipid composition. It is essential for the optimal function of numerous enzymes that are involved in mitochondrial energy metabolism (Wikipedia). Cardiolipin biosynthesis occurs mainly in the mitochondria, but there also exists an alternative synthesis route for CDP-diacylglycerol that takes place in the endoplasmic reticulum. This second route may supplement this pathway. All membrane-localized enzymes are coloured dark green in the image. First, dihydroxyacetone phosphate (or glycerone phosphate) from glycolysis is used by the cytosolic enzyme glycerol-3-phosphate dehydrogenase [NAD(+)] to synthesize sn-glycerol 3-phosphate. Second, the mitochondrial outer membrane enzyme glycerol-3-phosphate acyltransferase esterifies an acyl-group to the sn-1 position of sn-glycerol 3-phosphate to form 1-acyl-sn-glycerol 3-phosphate (lysophosphatidic acid or LPA). Third, the enzyme 1-acyl-sn-glycerol-3-phosphate acyltransferase converts LPA into phosphatidic acid (PA or 1,2-diacyl-sn-glycerol 3-phosphate) by esterifying an acyl-group to the sn-2 position of the glycerol backbone. PA is then transferred to the inner mitochondrial membrane to continue cardiolipin synthesis. Fourth, magnesium-dependent phosphatidate cytidylyltransferase catalyzes the conversion of PA into CDP-diacylglycerol. Fifth, CDP-diacylglycerol--glycerol-3-phosphate 3-phosphatidyltransferase synthesizes phosphatidylglycerophosphate (PGP). Sixth, phosphatidylglycerophosphatase and protein-tyrosine phosphatase dephosphorylates PGP to form phosphatidylglycerol (PG). Last, cardiolipin synthase catalyzes the synthesis of cardiolipin by transferring a phosphatidyl group from a second CDP-diacylglycerol to PG. It requires a divalent metal cation cofactor.

Reactions among these elements:
1. Dihydroxyacetone phosphate + NADH => Glycerol 3-phosphate + NAD; enzyme: Glycerol-3-phosphate dehydrogenase [NAD(+)], cytoplasmic (GPD1)
2. CDP-DG(14:0/18:1(9Z)) + Glycerol 3-phosphate => PGP(14:0/18:1(9Z)) + Cytidine monophosphate; enzyme: CDP-diacylglycerol--glycerol-3-phosphate 3-phosphatidyltransferase, mitochondrial
3. Tetradecanoyl-CoA  + Glycerol 3-phosphate => Coenzyme A + LysoPA(14:0/0:0); enzyme: Glycerol-3-phosphate acyltransferase (GPAM), glycerol-3-phosphate acyltransferase
4. LysoPA(14:0/0:0) + Oleoyl-CoA => Coenzyme A + PA(14:0/18:1(9Z)); enzyme: 1-Acyl-sn-glycerol-3-phosphate acyltransferase epsilon

Proteins:
Glycerol-3-phosphate dehydrogenase [NAD(+)], cytoplasmic (GPD1, P21695); 1-Acyl-sn-glycerol-3-phosphate acyltransferase epsilon (AGPAT5, Q9NUQ2); Phosphatidate cytidylyltransferase 2 (CDS2, O95674); CDP-diacylglycerol--glycerol-3-phosphate 3-phosphatidyltransferase, mitochondrial (PGS1, Q32NB8); Phosphatidylglycerophosphatase and protein-tyrosine phosphatase 1 (PTPMT1, Q8WUK0); Cardiolipin synthase (CRLS1, Q9UJA2); Glycerol-3-phosphate acyltransferase

Genes in the diagram:
GPAM

Metabolites:
CDP-DG(14:0/18:1(9Z)); Coenzyme A; Cytidine monophosphate; Cytidine triphosphate; Dihydroxyacetone phosphate; Glycerol 3-phosphate; Hydrogen Ion; LysoPA(14:0/0:0); NAD; NADH; Oleoyl-CoA; PA(14:0/18:1(9Z)); PG(16:0/16:0); PGP(14:0/18:1(9Z)); Phosphate; Pyrophosphate; Tetradecanoyl-CoA ; Water

References:
PMID 16678169, PMID 21173190, PMID 22409430, PMID 18238778, PMID 16460752